A KEGG organism pathway
Organism: Paenibacillus mucilaginosus 3016 (Prokaryotes > Bacteria > Bacilli > Paenibacillus)
Genes are placed on KEGG's reference pathway by orthology. The organism may not use every step.

Genes:
PM3016_849: dihydrofolate reductase [K00287; EC 1.5.1.3]
PM3016_3162: methionine synthase [K00548; EC 2.1.1.13]
PM3016_848: ThyA [K00560; EC 2.1.1.45]
PM3016_41: GlyA [K00600; EC 2.1.2.1]
PM3016_531: 5-formyltetrahydrofolate cyclo-ligase [K01934; EC 6.3.3.2]

The pathway described above: Folate transport and metabolism - Paenibacillus mucilaginosus 3016
KEGG pathway pmq04981
Class: Organismal Systems > Digestive system
